Fructose and mannose metabolism in Pirellula staleyi DSM 6068
Subsystem of KBase model GCF_000025185.1, a genome-scale metabolic model of Pirellula staleyi DSM 6068. It holds 5 reactions and 5 genes.
The model file names no subsystems; reactions are grouped by the subsystem or pathway that their identifiers have in BiGG, VMH, KEGG or MetaCyc, so a group may be only a fragment of its pathway.

- ATP + L-Rhamnulose ⇌ ADP + H+ + L-Rhamnulose 1-phosphate in the cytosol. ATP:L-rhamnulose 1-phosphotransferase (EC 2.7.1.5), encoded by PSTA_RS14815.
- D-fructose-1-phosphate ⇌ Glycerone-phosphate + D-Glyceraldehyde in the cytosol. D-Fructose 1-phosphate D-glyceraldehyde-3-phosphate-lyase (EC 4.1.2.13), encoded by PSTA_RS04170.
- NAD + Sorbitol ⇌ NADH + H+ + D-Fructose in the cytosol. D-Glucitol:NAD+ 2-oxidoreductase (EC 1.1.1.124, 1.1.1.138, 1.1.1.14), encoded by PSTA_RS04665.
- D-mannose-6-phosphate ⇌ D-Mannose1-phosphate in the cytosol. D-Mannose 6-phosphate 1,6-phosphomutase (EC 5.4.2.8), encoded by PSTA_RS00555.
- GDP + D-Mannose1-phosphate ⇌ Phosphate + GDP-mannose in the cytosol. GDP:D-mannose-1-phosphate guanylyltransferase (EC 2.7.7.22), encoded by PSTA_RS19305.